One subsystem of Path2Models BMID000000142367, a genome-scale metabolic model of Escherichia coli O18:K1:H7 (strain IHE3034 / ExPEC): 4 reactions and 3 genes.
The model assigns no subsystems; reactions are grouped by the KEGG pathway of their KEGG reaction, so a group may be only a fragment of its pathway. Arrows are two-way because the pipeline did not curate directions.

1. Digalactosylceramide galactohydrolase, EC 3.2.1.22
   H2O + lactosyl-N-acylsphingosine <-> D-galactosyl-N-acylsphingosine + D-galactopyranose  (intracellular)
   Genes: ECOK1_4632

2. Sulfatide sulfohydrolase, EC 3.1.6.1, 3.1.6.8
   2 H(+) + D-galactosyl-N-acylsphingosine + sulfate <-> galactosylceramide sulfate + H2O  (intracellular)
   Genes: ECOK1_4248

3. R06099, EC 3.2.1.23
   H2O + lactosyl-N-acylsphingosine <-> beta-D-glucosyl-(1<->1)-ceramide + D-galactopyranose  (intracellular)
   Genes: ECOK1_0336

4. UDP-galactose:beta-D-glucosyl-(1<->1)-ceramide beta-1,4-galactosyltransferase, EC 2.4.1.274, 2.4.1.275
   H(+) + UDP + lactosyl-N-acylsphingosine <-> beta-D-glucosyl-(1<->1)-ceramide + UDP-alpha-D-galactose  (intracellular)
   Genes: ECOK1_0336

Subsystem: Sphingolipid metabolism